4-deoxy-L-threo-hex-4-enopyranuronate degradation in Intestinibacter bartlettii DSM 16795
Subsystem of Generated by homology with MetaCyc database (JunGeng/Microbiota-D3), a genome-scale metabolic model of Intestinibacter bartlettii DSM 16795. It holds 3 reactions and 3 genes.

reaction | equation | compartment | EC | gene rule | PMID
DEOXYGLUCONOKIN-RXN: 2-keto-3-deoxygluconate kinase;2-dehydro-3-deoxygluconokinase;2-keto-3-deoxy-gluconate kinase;2-dehydro-3-deoxy-D-gluconate kinase;2-dehydro-3-deoxygluconate kinase | 2-dehydro-3-deoxy-D-gluconate + ATP → 2-dehydro-3-deoxy-D-gluconate 6-phosphate + ADP + H+ | system | 2.7.1.178, 2.7.1.45 | NQ514_RS03565 [WP_039905229.1] | -
KDPGALDOL-RXN: 2-dehydro-3-deoxy-D-gluconate-6-phosphate aldolase;2-keto-3-deoxygluconate 6-phosphate aldolase;2-dehydro-3-deoxy-phosphogluconate aldolase;2-dehydro-3-deoxy-D-gluconate-6-phosphate D-glyceraldehyde-3-phosphate-lyase (pyruvate-forming) | 2-dehydro-3-deoxy-D-gluconate 6-phosphate → D-glyceraldehyde 3-phosphate + pyruvate | system | 4.1.2.55, 4.1.2.14 | NQ514_RS03560 [WP_007285521.1] | -
1.1.1.127-RXN: 2,5-didehydro-3-deoxy-L-galactonate 5-reductase;2-dehydro-3-deoxy-D-gluconate 5-dehydrogenase;2-keto-3-deoxy-D-gluconate dehydrogenase | 2-dehydro-3-deoxy-D-gluconate + NAD+ ⇌ 3-deoxy-D-glycero-2,5-hexodiulosonate + NADH + H+ | system | 1.1.1.127 | NQ514_RS03540 [WP_022071826.1] | -

Genes: NQ514_RS03560, NQ514_RS03565, NQ514_RS03540